output (mishakula-group/BioEMMA_article): plastoquinol-9 biosynthesis II
Organism: an organism or community that the file does not name
3 reactions and 2 genes.

1. rxn03894 (rxn03894_c0), EC 2.5.1.39
   4-Hydroxybenzoate + all-trans-Hexaprenyl diphosphate → PPi + H+ + 3-Hexaprenyl-4-hydroxybenzoate  (cytosol)
   Genes: BJKHBEAE_01725

2. solanesyl-diphosphate:4-hydroxybenzoate nonaprenyltransferase (rxn05034_c0), EC 2.5.1.39
   4-Hydroxybenzoate + Solanesyl diphosphate → PPi + H+ + Nonaprenyl-4-hydroxybenzoate  (cytosol)
   Genes: BJKHBEAE_01725

3. Phenylacrylic acid decarboxylase (rxn13044_c0), EC 4.1.1.98
   H+ + Nonaprenyl-4-hydroxybenzoate → CO2 + 2-nonaprenylphenol  (cytosol)
   Genes: BJKHBEAE_03116

Genes: BJKHBEAE_01725, BJKHBEAE_03116